Inorganic Ion Transport and Metabolism in an organism or community that the file does not name
Subsystem of lane122s000516_shovill (franciscozorrilla/soil_auxo), a genome-scale metabolic model of an organism or community that the file does not name. It holds 19 reactions and 13 genes.
The model file names no subsystems; reactions are grouped by the subsystem or pathway that their identifiers have in BiGG, VMH, KEGG or MetaCyc, so a group may be only a fragment of its pathway.

reaction | equation | compartment | EC | gene rule | PMID
CLtipp: Chloride ion transport in via diffusion (periplasm) | Chloride [periplasm] → Chloride [cytosol] | several | - | - | -
COBALT2t3pp: Cobalt (Co+2) transport out via proton antiport (periplasm) | Co2+ [cytosol] + H+ [periplasm] → Co2+ [periplasm] + H+ [cytosol] | several | - | contig00005_240 | -
CU1Opp: Cuprous Oxidase (Cu+1) | 4 Cu+ + 4 H+ + O2 → 4 Copper + 2 H2O | periplasm | 1.16.3 | contig00012_34 | -
FE2t2pp: Iron (II) transport in via proton symport (periplasm) | Fe2+ [periplasm] + H+ [periplasm] → Fe2+ [cytosol] + H+ [cytosol] | several | - | contig00003_376 | -
FEROpp: Ferroxidase | 4 Fe2+ + 4 H+ + O2 → 4 Iron (Fe3+) + 2 H2O | periplasm | 1.16.3.1 | contig00012_34 | -
H2SO: Hydrogen sulfide oxidation | Hydrogen sulfide + 2 O2 → 2 H+ + Sulfate | cytosol | - | none (spontaneous) | -
Kt2pp: Potassium transport in via proton symport (periplasm) | H+ [periplasm] + Potassium [periplasm] → H+ [cytosol] + Potassium [cytosol] | several | - | contig00003_246 | -
NH4tpp: Ammonia reversible transport (periplasm) | Ammonium [periplasm] ⇌ Ammonium [cytosol] | several | - | none (spontaneous) | -
O2tpp: O2 transport via diffusion (periplasm) | O2 [periplasm] ⇌ O2 [cytosol] | several | - | none (spontaneous) | -
SULabcpp: Sulfate transport via ABC system (periplasm) | ATP [cytosol] + H2O [cytosol] + Sulfate [periplasm] → ADP [cytosol] + H+ [cytosol] + Phosphate [cytosol] + Sulfate [cytosol] | several | 3.6.3.25 | contig00003_317 or contig00007_193 or contig00010_58 or (contig00003_317 and contig00010_62) | -
TSULabcpp: Thiosulfate transport via ABC system (periplasm) | ATP [cytosol] + H2O [cytosol] + Thiosulfate [periplasm] → ADP [cytosol] + H+ [cytosol] + Phosphate [cytosol] + Thiosulfate [cytosol] | several | 3.6.3.25 | contig00003_317 or contig00007_193 or contig00010_58 or (contig00003_317 and contig00010_62) | -
CD2t3pp: Cadmium (Cd+2) transport out via proton antiport (periplasm) | Cadmium [cytosol] + H+ [periplasm] → Cadmium [periplasm] + H+ [cytosol] | several | - | contig00005_240 | -
CD2tpp: Cadmium (+2) transport in via permease (no H+) | Cadmium [periplasm] → Cadmium [cytosol] | several | - | - | -
MN2t3pp: Manganese (Mn+2) transport out via proton antiport (periplasm) | H+ [periplasm] + Manganese [cytosol] → H+ [cytosol] + Manganese [periplasm] | several | - | contig00005_240 | -
MNabc_1: Manganese Mn2 transport via ABC system periplasm | ATP [cytosol] + H2O [cytosol] + Manganese [periplasm] → ADP [cytosol] + H+ [cytosol] + Manganese [cytosol] + Phosphate [cytosol] | several | 3.6.3.35 | contig00001_38 or contig00005_110 | -
NI2t3pp: Nickle (Ni+2) transport out via proton antiport (periplasm) | H+ [periplasm] + Nickel [cytosol] → H+ [cytosol] + Nickel [periplasm] | several | - | contig00005_240 | -
NI2uabcpp: Nickel transport via ABC system (uptake, periplasm) | ATP [cytosol] + H2O [cytosol] + Nickel [periplasm] → ADP [cytosol] + H+ [cytosol] + Nickel [cytosol] + Phosphate [cytosol] | several | 3.6.3.24 | contig00002_48 and contig00004_108 | -
ZN2t3pp: Zinc (Zn+2) transport out via proton antiport (periplasm) | H+ [periplasm] + Zinc [cytosol] → H+ [cytosol] + Zinc [periplasm] | several | - | contig00005_240 | -
ZNabcpp: Zinc (Zn+2) transport via ABC system (periplasm) | ATP [cytosol] + H2O [cytosol] + Zinc [periplasm] → ADP [cytosol] + H+ [cytosol] + Phosphate [cytosol] + Zinc [cytosol] | several | 3.6.3.5 | contig00001_38 or contig00009_95 | -